Arginine biosynthesis - Enterococcus faecalis 62
KEGG pathway efl00220
Organism: Enterococcus faecalis 62 (Prokaryotes > Bacteria > Bacilli > Enterococcus)
The steps and any description are KEGG's general ones. This genome's genes are matched to them by orthology.
Class: Metabolism > Amino acid metabolism

Ornithine-ammonia cycle (module M00978, partly present)
Step 1: Ammonia => L-Glutamine. ATP + L-Glutamate + Ammonia <=> ADP + Orthophosphate + L-Glutamine (R00253, EC 6.3.1.2). Catalysed by glutamine synthetase: glnA (EF62_2460).
Step 2: L-Glutamine => Carbamoyl phosphate. 2 ATP + L-Glutamine + HCO3- + H2O <=> 2 ADP + Orthophosphate + L-Glutamate + Carbamoyl phosphate (R00575, EC 6.3.5.5). Catalysed by carbamoyl-phosphate synthase large subunit: carB (EF62_2092); carbamoyl-phosphate synthase small subunit: carA (EF62_2093).
Step 3: Carbamoyl phosphate => L-Citrulline. Carbamoyl phosphate + L-Ornithine <=> Orthophosphate + L-Citrulline (R01398, EC 2.1.3.3). Catalysed by ornithine carbamoyltransferase: argB (EF62_0490).
Step 4: L-Citrulline => N-(L-Arginino)succinate. Reaction R01954. No gene is listed for this step.
Step 5: N-(L-Arginino)succinate => L-Arginine. Reaction R01086. No gene is listed for this step.
Step 6: L-Arginine => CO2 + Ammonia. Reaction R13308. No gene is listed for this step.

Further reactions
  Ammonia <=> Carbamoyl phosphate. ATP + Ammonia + HCO3- <=> ADP + Carbamoyl phosphate + H2O (R00150, EC 2.7.2.2). Catalysed by carbamate kinase: arcC (EF62_0491), arcC_2 (EF62_0719), agcC (EF62_1121), arcC_3 (EF62_2745).
  L-Glutamate <=> Ammonia. L-Glutamate + NADP+ + H2O <=> 2-Oxoglutarate + Ammonia + NADPH + H+ (R00248, EC 1.4.1.4). Catalysed by glutamate dehydrogenase (NADP+): EF62_1866.
  L-Arginine <=> L-Citrulline. L-Arginine + H2O <=> L-Citrulline + Ammonia (R00552, EC 3.5.3.6). Catalysed by arginine deiminase: arcA (EF62_0489).
  L-Glutamine => Ammonia. L-Glutamine + H2O <=> L-Glutamate + Ammonia (R00256, EC 3.5.1.2, 6.3.5.5). Catalysed by carbamoyl-phosphate synthase large subunit: carB; carbamoyl-phosphate synthase small subunit: carA; phosphoribosylformylglycinamidine synthase subunit PurQ / glutaminase: purQ (EF62_2157).
  2-Oxoglutarate => L-Glutamate. L-Alanine + 2-Oxoglutarate <=> Pyruvate + L-Glutamate (R00258, EC 2.6.1.2). Catalysed by alanine-synthesizing transaminase: EF62_1757.
